One subsystem of ViNE (diCenzo-GC/ViNE_Reconstruction), a genome-scale metabolic model of an organism or community that the file does not name: 4 reactions and 8 genes.

1. ferredoxin—nitrate reductase
   2 Leave_PROTON[C] + Leave_NITRATE[C] + 2 Leave_Reduced-ferredoxins[C] → Leave_WATER[C] + Leave_NITRITE[C] + 2 Leave_Oxidized-ferredoxins[C]  (C)
   Genes: Leave_MtrunA17Chr3g0115131 or Leave_MtrunA17Chr5g0424491 or Leave_MtrunA17Chr3g0115151

2. ferredoxin—nitrite reductase
   7 Leave_PROTON[H] + Leave_NITRITE[H] + 6 Leave_Reduced-ferredoxins[H] → 2 Leave_WATER[H] + 6 Leave_Oxidized-ferredoxins[H] + Leave_AMMONIA[H]  (H)
   Genes: Leave_MtrunA17Chr4g0044831

3. ferredoxin—nitrate reductase
   2 Root_PROTON[C] + Root_NITRATE[C] + 2 Root_Reduced-ferredoxins[C] → Root_WATER[C] + Root_NITRITE[C] + 2 Root_Oxidized-ferredoxins[C]  (C)
   Genes: Root_MtrunA17Chr3g0115131 or Root_MtrunA17Chr5g0424491 or Root_MtrunA17Chr3g0115151

4. ferredoxin—nitrite reductase
   7 Root_PROTON[H] + Root_NITRITE[H] + 6 Root_Reduced-ferredoxins[H] → 2 Root_WATER[H] + 6 Root_Oxidized-ferredoxins[H] + Root_AMMONIA[H]  (H)
   Genes: Root_MtrunA17Chr4g0044831

Genes: Leave_MtrunA17Chr3g0115131, Leave_MtrunA17Chr5g0424491, Leave_MtrunA17Chr3g0115151, Leave_MtrunA17Chr4g0044831, Root_MtrunA17Chr3g0115131, Root_MtrunA17Chr5g0424491, Root_MtrunA17Chr3g0115151, Root_MtrunA17Chr4g0044831

Subsystem: nitrate reduction VI (assimilatory)